Lipopolysaccharide Biosynthesis / Recycling in Prevotella denticola F0289
Subsystem of KBase model GCF_000193395.1, a genome-scale metabolic model of Prevotella denticola F0289. It holds 10 reactions.
The model file names no subsystems; reactions are grouped by the subsystem or pathway that their identifiers have in BiGG, VMH, KEGG or MetaCyc, so a group may be only a fragment of its pathway.

reaction | equation | compartment | EC | gene rule | PMID
LPS heptose kinase I (LPS core synthesis) | ATP + heptosyl-heptosyl-kdo2-lipidA => ADP + 4 H+ + phospho-heptosyl-heptosyl-kdo2-lipidA | cytosol | - | - | -
heptosyltransferase III (LPS core synthesis) | ADP-L-glycero-D-manno-heptose + phospho-heptosyl-heptosyl-kdo2-lipidA => ADP + heptosyl-phospho-heptosyl-heptosyl-kdo2-lipidA | cytosol | - | - | -
LPS heptose kinase II (LPS core synthesis) | ATP + heptosyl-phospho-heptosyl-heptosyl-kdo2-lipidA => ADP + H+ + phospho-heptosyl-phospho-heptosyl-heptosyl-kdo2-lipidA | cytosol | - | - | -
3-deoxy-D-manno-octulosonic acid transferase III (LPS core biosynthesis) | CMP-KDO + phospho-heptosyl-phospho-heptosyl-heptosyl-kdo2-lipidA => CMP + H+ + kdo-phospho-heptosyl-phospho-heptosyl-heptosyl-kdo2-lipidA | cytosol | - | - | -
rhamnosyltransferase I (LPS core biosynthesis) | 4 H+ + dTDP-rhamnose + kdo-phospho-heptosyl-phospho-heptosyl-heptosyl-kdo2-lipidA => dTDP + inner core oligosaccharide lipid A | cytosol | - | - | -
glucosyltransferase I (LPS core synthesis) | UDP-glucose + inner core oligosaccharide lipid A => UDP + 4 H+ + glucosyl-inner core oligosaccharide lipid A | cytosol | - | - | -
galactosyltransferase I (LPS core synthesis) | UDP-glucose + glucosyl-inner core oligosaccharide lipid A => UDP + galactosyl-glucosyl-inner core oligosaccharide lipid A | cytosol | - | - | -
glucosyltransferase II (LPS core synthesis) | UDP-glucose + galactosyl-glucosyl-inner core oligosaccharide lipid A => UDP + glucosyl-galactosyl-glucosyl-inner core oligosaccharide lipid A | cytosol | - | - | -
glucosyltransferase III (LPS core synthesis) | UDP-glucose + glucosyl-galactosyl-glucosyl-inner core oligosaccharide lipid A => UDP + glucosyl-glucosyl-galactosyl-glucosyl-inner core oligosaccharide lipid A | cytosol | - | - | -
heptosyltransferase IV (LPS core synthesis) | ADP-L-glycero-D-manno-heptose + glucosyl-glucosyl-galactosyl-glucosyl-inner core oligosaccharide lipid A => ADP + core oligosaccharide lipid A | cytosol | - | - | -